A KEGG organism pathway
Organism: Pseudomonas aeruginosa UCBPP-PA14 (Prokaryotes > Bacteria > other Gammaproteobacteria > Pseudomonas)
Genes are placed on KEGG's reference pathway by orthology. The organism may not use every step.

## Reaction sequence 1
Step 1: Pyruvate + Thiamin diphosphate => 2-(alpha-Hydroxyethyl)thiamine diphosphate. Pyruvate + Thiamin diphosphate <=> 2-(alpha-Hydroxyethyl)thiamine diphosphate + CO2 (R00014, EC 1.2.4.1). Catalysed by pyruvate dehydrogenase E1 component: aceA (PA14_66290).
Step 2: 2-(alpha-Hydroxyethyl)thiamine diphosphate + Enzyme N6-(lipoyl)lysine <=> [Dihydrolipoyllysine-residue acetyltransferase] S-acetyldihydrolipoyllysine + Thiamin diphosphate (R03270, EC 1.2.4.1). Catalysed by pyruvate dehydrogenase E1 component: aceA.
Step 3: [Dihydrolipoyllysine-residue acetyltransferase] S-acetyldihydrolipoyllysine <=> Acetyl-CoA + Enzyme N6-(dihydrolipoyl)lysine. Acetyl-CoA + Enzyme N6-(dihydrolipoyl)lysine <=> CoA + [Dihydrolipoyllysine-residue acetyltransferase] S-acetyldihydrolipoyllysine (R02569, EC 2.3.1.12). Catalysed by pyruvate dehydrogenase E2 component (dihydrolipoyllysine-residue acetyltransferase): acoC (PA14_10240), aceF (PA14_66310).
- Alternative to steps 1-3: Pyruvate => Acetyl-CoA. Pyruvate + CoA + NAD+ <=> Acetyl-CoA + CO2 + NADH + H+ (R00209, EC 1.2.1.104). Catalysed by pyruvate dehydrogenase E1 component: aceA; dihydrolipoyl dehydrogenase: lpd3 (PA14_63850), lpdG (PA14_43970), lpdV (PA14_35490); pyruvate dehydrogenase E2 component (dihydrolipoyllysine-residue acetyltransferase): acoC, aceF.
Step 4: Enzyme N6-(dihydrolipoyl)lysine <=> Enzyme N6-(lipoyl)lysine. Enzyme N6-(dihydrolipoyl)lysine + NAD+ <=> Enzyme N6-(lipoyl)lysine + NADH + H+ (R07618, EC 1.8.1.4). Catalysed by dihydrolipoyl dehydrogenase: lpd3, lpdG, lpdV.

## Reaction sequence 2
Step 1: Acetyl-CoA <=> Acetyl phosphate. Acetyl-CoA + Orthophosphate <=> CoA + Acetyl phosphate (R00230, EC 2.3.1.8). Catalysed by phosphate acetyltransferase: pta (PA14_53480).
Step 2: Acetyl phosphate <=> Acetate. ATP + Acetate <=> ADP + Acetyl phosphate (R00315, EC 2.7.2.1). Catalysed by acetate kinase: ackA (PA14_53470).

## Reaction sequence 3 (genes listed for only part of it)
Step 1: Phosphoenolpyruvate => Oxaloacetate. Orthophosphate + Oxaloacetate <=> H2O + Phosphoenolpyruvate + CO2 (R00345, EC 4.1.1.31). Catalysed by phosphoenolpyruvate carboxylase: ppc (PA14_16690).
Step 2: Oxaloacetate <=> (S)-Malate. Reaction R00343. No gene is listed for this step.
Step 3: (S)-Malate <=> Pyruvate + CO2. (S)-Malate + NADP+ <=> Pyruvate + CO2 + NADPH + H+ (R00216, EC 1.1.1.40). Catalysed by malate dehydrogenase (oxaloacetate-decarboxylating)(NADP+): maeB (PA14_66680).
Step 4: Pyruvate <=> Phosphoenolpyruvate. Reaction R00206. No gene is listed for this step.

## Further reactions
- Pyruvate <=> Phosphoenolpyruvate. ATP + Pyruvate + H2O <=> AMP + Phosphoenolpyruvate + Orthophosphate (R00199, EC 2.7.9.2). Catalysed by pyruvate, water dikinase: ppsA (PA14_41670).
- Phosphoenolpyruvate => Pyruvate. ATP + Pyruvate <=> ADP + Phosphoenolpyruvate (R00200, EC 2.7.1.40). Catalysed by pyruvate kinase: pykA (PA14_56240), pykF (PA14_45050).
- Acetyl phosphate => Acetate. Acetyl phosphate + H2O <=> Acetate + Orthophosphate (R00317, EC 3.6.1.7). Catalysed by acylphosphatase: PA14_51920.
- Acetate <=> Acetyl-CoA. ATP + Acetate + CoA <=> ADP + Acetyl-CoA + Orthophosphate (R00229, EC 6.2.1.13). Catalysed by acetate---CoA ligase (ADP-forming): pauA (PA14_51170), PA14_65810.
- Acetate <=> Acetyl adenylate. ATP + Acetate <=> Diphosphate + Acetyl adenylate (R00316, EC 6.2.1.1). Catalysed by acetyl-CoA synthetase: acsB (PA14_62630), PA14_31500, acsA (PA14_52800).
- Acetyl adenylate <=> Acetyl-CoA. Acetyl adenylate + CoA <=> AMP + Acetyl-CoA (R00236, EC 6.2.1.1). Catalysed by acetyl-CoA synthetase: acsB, PA14_31500, acsA.
- Acetyl-CoA => Acetoacetyl-CoA. 2 Acetyl-CoA <=> CoA + Acetoacetyl-CoA (R00238, EC 2.3.1.9). Catalysed by acetyl-CoA C-acetyltransferase: atoB (PA14_38630), PA14_42090, PA14_13090, PA14_31530, yfcY (PA14_63250).
- Acetyl-CoA => (S)-Malate. (S)-Malate + CoA <=> Acetyl-CoA + H2O + Glyoxylate (R00472, EC 2.3.3.9). Catalysed by malate synthase: glcB (PA14_06290).
- (S)-Malate <=> Pyruvate. (S)-Malate + NAD+ <=> Pyruvate + CO2 + NADH + H+ (R00214, EC 1.1.1.38). Catalysed by malate dehydrogenase (oxaloacetate-decarboxylating): sfcA (PA14_19190).
- Pyruvate => Oxaloacetate. ATP + Pyruvate + HCO3- <=> ADP + Orthophosphate + Oxaloacetate (R00344, EC 6.4.1.1). Catalysed by pyruvate carboxylase subunit A: accC (PA14_71740); pyruvate carboxylase subunit B: oadA (PA14_71720).
- Oxaloacetate => Pyruvate. Oxaloacetate <=> Pyruvate + CO2 (R00217, EC 4.1.1.112). Catalysed by oxaloacetate decarboxylase: bcpA (PA14_64440).
- Pyruvate => Acetate. Pyruvate + Ubiquinone + H2O <=> Acetate + Ubiquinol + CO2 (R03145, EC 1.2.5.1). Catalysed by pyruvate dehydrogenase (quinone): poxB (PA14_69925), PA14_37340.
- Acetate <=> Acetyl-CoA. Succinyl-CoA + Acetate <=> Acetyl-CoA + Succinate (R10343, EC 2.8.3.18). Catalysed by succinyl-CoA:acetate CoA-transferase: psecoA (PA14_71890).
- Acetyl-CoA => Malonyl-CoA. ATP + Acetyl-CoA + HCO3- <=> ADP + Orthophosphate + Malonyl-CoA (R00742, EC 6.4.1.2). Catalysed by acetyl-CoA carboxylase, biotin carboxylase subunit: accC (PA14_64110), accC (PA14_06450); acetyl-CoA carboxylase carboxyl transferase subunit alpha: accA (PA14_17270); acetyl-CoA carboxylase carboxyl transferase subunit beta: accD (PA14_23860); acetyl-CoA carboxylase biotin carboxyl carrier protein: accB (PA14_64100), PA14_06430.
- Acetyl-CoA => alpha-Isopropylmalate. alpha-Isopropylmalate + CoA <=> Acetyl-CoA + 3-Methyl-2-oxobutanoic acid + H2O (R01213, EC 2.3.3.13). Catalysed by 2-isopropylmalate synthase: leuA (PA14_15030).
- (R)-Lactate => Pyruvate. (R)-Lactate + Acceptor <=> Pyruvate + Reduced acceptor (R00297, EC 1.1.99.6). Catalysed by D-lactate dehydrogenase: PA14_63100.
- (R)-Lactate <=> Pyruvate. (R)-Lactate + NAD+ <=> Pyruvate + NADH + H+ (R00704, EC 1.1.1.28). Catalysed by D-lactate dehydrogenase: ldhA (PA14_52270).
- Oxaloacetate <=> Phosphoenolpyruvate. ATP + Oxaloacetate <=> ADP + Phosphoenolpyruvate + CO2 (R00341, EC 4.1.1.49). Catalysed by phosphoenolpyruvate carboxykinase (ATP): pckA (PA14_68580).
- Phosphoenolpyruvate => Pyruvate. Nucleoside triphosphate + Pyruvate <=> NDP + Phosphoenolpyruvate (R02320, EC 2.7.1.40). Catalysed by pyruvate kinase: pykA, pykF.
- (S)-Malate <=> Fumarate. (S)-Malate <=> Fumarate + H2O (R01082, EC 4.2.1.2). Catalysed by fumarate hydratase, class I: fumA (PA14_56300); fumarate hydratase, class II: fumC2 (PA14_53220), fumC1 (PA14_58030).
- (S)-Malate <=> Oxaloacetate. (S)-Malate + FAD <=> Oxaloacetate + FADH2 (R01257, EC 1.1.5.4). Catalysed by malate dehydrogenase (quinone): mqoB (PA14_61400), mqoA (PA14_19470).
- (S)-Lactate => Pyruvate. (S)-Lactate + 2 Ferricytochrome c <=> Pyruvate + 2 Ferrocytochrome c + 2 H+ (R00196, EC 1.1.2.3). Catalysed by L-lactate dehydrogenase (cytochrome): lldD (PA14_63090), lldA (PA14_33860).
- Ethanol <=> Acetaldehyde. Ethanol + NADP+ <=> Acetaldehyde + NADPH + H+ (R00746, EC 1.1.1.2). Catalysed by alcohol dehydrogenase (NADP+): PA14_35150.
- Acetaldehyde <=> Acetate. Acetaldehyde + NAD+ + H2O <=> Acetate + NADH + H+ (R00710, EC 1.2.1.3). Catalysed by aldehyde dehydrogenase (NAD+): pchA (PA14_64740).
- Acetaldehyde <=> Acetate. Acetaldehyde + NADP+ + H2O <=> Acetate + NADPH + H+ (R00711, EC 1.2.1.-). Catalysed by aldehyde dehydrogenase: exaC (PA14_38840), PA14_11810.
- Ethanol <=> Acetaldehyde. Ethanol + NAD+ <=> Acetaldehyde + NADH + H+ (R00754, EC 1.1.1.1). Catalysed by S-(hydroxymethyl)glutathione dehydrogenase / alcohol dehydrogenase: adhC (PA14_17400); alcohol dehydrogenase, propanol-preferring: adhA (PA14_71630).
- (R)-S-Lactoylglutathione => (R)-Lactate. (R)-S-Lactoylglutathione + H2O <=> Glutathione + (R)-Lactate (R01736, EC 3.1.2.6). Catalysed by hydroxyacylglutathione hydrolase: PA14_41080, ycbL (PA14_53510).
- Methylglyoxal => (R)-Lactate. (R)-Lactate <=> Methylglyoxal + H2O (R09796, EC 4.2.1.130). Catalysed by D-lactate dehydratase / protein deglycase: yedU (PA14_49710).
- (R)-S-Lactoylglutathione <=> Methylglyoxal. (R)-S-Lactoylglutathione <=> Glutathione + Methylglyoxal (R02530, EC 4.4.1.5). Catalysed by lactoylglutathione lyase: gloA3 (PA14_67500), gloA1 (PA14_18750), gloA2 (PA14_55130).
- Ethanol <=> Acetaldehyde. Ethanol + 2 Ferricytochrome c <=> 2 Ferrocytochrome c + Acetaldehyde + 2 H+ (R05198, EC 1.1.2.8). Catalysed by alcohol dehydrogenase (cytochrome c): exaA (PA14_38860).
- Ethanol => Acetaldehyde. Ethanol + Ubiquinone <=> Acetaldehyde + Ubiquinol (R09479, EC 1.1.5.5). Catalysed by alcohol dehydrogenase (quinone), cytochrome c subunit: PA14_35270.

## Other genes on the map
- PA14_13500: putative D-isomer specific 2-hydroxyacid dehydroge [K00090; EC 1.1.1.79, 1.1.1.81, 1.1.1.215]

Name of this pathway: Pyruvate metabolism - Pseudomonas aeruginosa UCBPP-PA14
KEGG pathway pau00620
Class: Metabolism > Carbohydrate metabolism

## Modules complete in this genome
- Phosphate acetyltransferase-acetate kinase pathway, acetyl-CoA => acetate (M00579)
- Pyruvate oxidation, pyruvate => acetyl-CoA (M00307)
